One subsystem of output_orthofinder_from_UTI89 (PaulineGHG/aucomana), a genome-scale metabolic model of an organism or community that the file does not name: 3 reactions and 3 genes.

1. UDP-2,3-diacylglucosamine hydrolase
   UDP-2-N-[(3R)-3-hydroxydodecanoyl]-3-N-[(3R)-3-hydroxyhexanoyl]-α-3-amino-3-deoxy-D-glucosamine + H2O => lipid X (Brucella) + UMP + 2 H+  (cytosol)
   Genes: ECIAI1_0526

2. lipid-A-disaccharide synthase
   lipid X (Brucella) + UDP-2-N-[(3R)-3-hydroxydodecanoyl]-3-N-[(3R)-3-hydroxyhexanoyl]-α-3-amino-3-deoxy-D-glucosamine => dephospho-lipid IVA (Brucella) + UDP + H+  (cytosol)
   Genes: ECIAI1_0182

3. tetraacyldisaccharide 4'-kinase
   dephospho-lipid IVA (Brucella) + ATP => lipid IVA (Brucella) + ADP + H+  (cytosol)
   Genes: ECIAI1_0956

Subsystem: lipid IVA biosynthesis (2,3-diamino-2,3-dideoxy-D-glucopyranose-containing)